Pseudomonas_aeruginosa_T38079_SEED_model (liaochen1988/Source_code_for_Pseudomonas_Metabolomics_Paper): genome-scale metabolic model of Pseudomonas aeruginosa
File PA_T38079_GMM.sbml in the GitHub repository liaochen1988/Source_code_for_Pseudomonas_Metabolomics_Paper.

The model has 1546 reactions, 1668 metabolites and 1005 genes. Metabolites by compartment: cytosol_0 1486, extracellular_0 182.
The model file names no subsystems; reactions are grouped by the subsystem or pathway that their identifiers have in BiGG, VMH, KEGG or MetaCyc, so a group may be only a fragment of its pathway.

Subsystems (reactions, genes):
- Reactions with no subsystem: 424, 321
- Transport: 105, 142
- Exchange and demand reactions: 93, 0
- Purine metabolism: 55, 59
- Pyrimidine metabolism: 39, 39
- Arginine and proline metabolism: 35, 50
- Glycine, serine and threonine metabolism: 32, 58
- Porphyrin and chlorophyll metabolism: 30, 21
- Fatty acid biosynthesis: 23, 17
- Valine, leucine and isoleucine degradation: 22, 33
- Glycolysis / Gluconeogenesis: 22, 37
- Cysteine and methionine metabolism: 21, 30
- Histidine metabolism: 20, 31
- Phenylalanine, tyrosine and tryptophan biosynthesis: 20, 27
- Fatty acid elongation: 19, 18
- Glyoxylate and dicarboxylate metabolism: 19, 34
- Alanine, aspartate and glutamate metabolism: 18, 26
- Lipopolysaccharide biosynthesis: 18, 14
- Pyruvate metabolism: 15, 20
- Propanoate metabolism: 14, 17
- Tyrosine metabolism: 14, 19
- Ubiquinone and other terpenoid-quinone biosynthesis: 14, 17
- Pentose phosphate pathway: 14, 19
- Folate biosynthesis: 13, 13
- Vitamin B6 metabolism: 13, 13
- Pantothenate and CoA biosynthesis: 13, 13
- Terpenoid backbone biosynthesis: 13, 8
- Lysine degradation: 12, 12
- Nicotinate and nicotinamide metabolism: 11, 18
- Benzoate degradation: 10, 14
- Fructose and mannose metabolism: 10, 14
- Citrate cycle (TCA cycle): 10, 14
- Tryptophan metabolism: 10, 11
- Amino sugar and nucleotide sugar metabolism: 10, 11
- Biosynthesis of unsaturated fatty acids: 10, 1
- One carbon pool by folate: 10, 7
- beta-Alanine metabolism: 9, 27
- Riboflavin metabolism: 9, 10
- Phenylalanine metabolism: 9, 23
- Glycerophospholipid metabolism: 9, 13
- Valine, leucine and isoleucine biosynthesis: 8, 7
- Lysine biosynthesis: 8, 4
- Glutathione metabolism: 7, 17
- Peptidoglycan biosynthesis: 7, 5
- Pentose and glucuronate interconversions: 7, 13
- Primary bile acid biosynthesis: 7, 10
- Starch and sucrose metabolism: 7, 5
- Aminobenzoate degradation: 7, 9
- Fatty Acid Degradation: 7, 26
- Retinol metabolism: 7, 9
- Naphthalene degradation: 7, 7
- Streptomycin biosynthesis: 6, 7
- Chlorocyclohexane and chlorobenzene degradation: 6, 5
- Thiamine metabolism: 6, 5
- Inositol phosphate metabolism: 6, 10
- Anthocyanin biosynthesis: 6, 1
- Nitrogen metabolism: 5, 5
- Phenylpropanoid biosynthesis: 5, 2
- Taurine and hypotaurine metabolism: 5, 7
- Carbon fixation in photosynthetic organisms: 5, 6
- Methane metabolism: 4, 5
- Geraniol degradation: 4, 6
- D-Glutamine and D-glutamate metabolism: 4, 4
- Sulfur metabolism: 4, 6
- Biotin metabolism: 4, 4
- Glycerolipid metabolism: 4, 17
- Limonene and pinene degradation: 3, 2
- alpha-Linolenic acid metabolism: 3, 5
- Phosphonate and phosphinate metabolism: 3, 4
- Zeatin biosynthesis: 3, 2
- Ascorbate and aldarate metabolism: 3, 4
- Steroid biosynthesis: 3, 2
- Isoquinoline alkaloid biosynthesis: 3, 1
- Galactose metabolism: 3, 5
- Butanoate metabolism: 3, 9
- Polycyclic aromatic hydrocarbon degradation: 3, 2
- Chloroalkane and chloroalkene degradation: 3, 8
- Drug metabolism - cytochrome P450: 3, 6
- Synthesis and degradation of ketone bodies: 3, 4
- Caprolactam degradation: 2, 2
- glycerol-3-phosphate to cytochrome bo oxidase electron transfer: 2, 2
- L-idonate degradation: 2, 1
- Fluorobenzoate degradation: 2, 1
- Carbon fixation pathways in prokaryotes: 2, 5
- Cyanoamino acid metabolism: 2, 5
- catechol degradation to beta-ketoadipate: 2, 2
- Arachidonic acid metabolism: 2, 4
- Ether lipid metabolism: 2, 1
- D-Arginine and D-ornithine metabolism: 2, 3
- superpathway of chorismate metabolism: 2, 3
- Lipid A-core biosynthesis (E. coli K-12): 2, 1
- adenosylcobalamin biosynthesis II (aerobic): 2, 3
- D-Alanine metabolism: 2, 2
- Toluene degradation: 2, 6
- aerobic respiration I (cytochrome c): 2, 7
- long-chain fatty acid activation: 2, 5
- Drug metabolism - other enzymes: 2, 2
- Biosynthesis of siderophore group nonribosomal peptides: 1, 3
- superpathway of purines degradation in plants: 1, 1
- (aminomethyl)phosphonate degradation: 1, 1
- Sphingolipid metabolism: 1, 1
- kievitone detoxification: 1, 2
- anaerobic aromatic compound degradation (Thauera aromatica): 1, 1
- pyruvate fermentation to opines: 1, 1
- Flavonoid biosynthesis: 1, 2
- Monoterpenoid biosynthesis: 1, 1
- fructan biosynthesis: 1, 2
- Steroid hormone biosynthesis: 1, 1
- glycerol degradation I: 1, 2
- citrate lyase activation: 1, 1
- superpathway of phospholipid biosynthesis I (bacteria): 1, 1
- Clavulanic acid biosynthesis: 1, 1
- acetyl-CoA fermentation to butanoate II: 1, 1
- Bisphenol degradation: 1, 1
- Lipoic acid metabolism: 1, 1
- Indole alkaloid biosynthesis: 1, 2
- superoxide radicals degradation: 1, 2
- choline-O-sulfate degradation: 1, 1
- TCA cycle VII (acetate-producers): 1, 2
- Flavone and flavonol biosynthesis: 1, 2
- rubber biosynthesis: 1, 1
- sophoraflavanone G biosynthesis: 1, 1
- formaldehyde oxidation II (glutathione-dependent): 1, 1
- superpathway of phospholipid biosynthesis II (plants): 1, 1
- ATP biosynthesis: 1, 6
- Stilbenoid, diarylheptanoid and gingerol biosynthesis: 1, 1
- Isoflavonoid biosynthesis: 1, 1
- L-carnitine degradation II: 1, 1
- superpathway of methylglyoxal degradation: 1, 2
- acetoin degradation: 1, 3
- L-carnitine degradation I: 1, 1
- Selenocompound metabolism: 1, 1
- Metabolism of xenobiotics by cytochrome P450: 1, 6
- Glycosphingolipid biosynthesis - ganglio series: 1, 1
- pyruvate fermentation to hexanol (engineered): 1, 2
- L-lysine biosynthesis V: 1, 1
- L-valine degradation I: 1, 1
- Sesquiterpenoid and triterpenoid biosynthesis: 1, 1
- Atrazine degradation: 1, 2
- superpathway of cytosolic glycolysis (plants), pyruvate dehydrogenase and TCA cycle: 1, 4
- Styrene degradation: 1, 4
- Polyketide sugar unit biosynthesis: 1, 2
- L-cysteine degradation III: 1, 1
- pentose phosphate pathway (oxidative branch) I: 1, 2
- beta-alanine biosynthesis II: 1, 1
- 2'-deoxymugineic acid phytosiderophore biosynthesis: 1, 1
- superpathway of branched chain amino acid biosynthesis: 1, 0
- superpathway of (Kdo)2-lipid A biosynthesis: 1, 0

Biomass reaction GramNegativeBiomass auto biomass: 0.00309647 Ubiquinone-8 + 0.00309647 FAD + 0.0108448 TTP + 0.00309647 S-Adenosyl-L-methionine + 0.352233 L-Valine + 0.00309647 CoA + 0.0472019 L-Tryptophan + 0.010648 Isoheptadecanoylcardiolipin (B. subtilis) + 0.00309647 10-Formyltetrahydrofolate + 0.0792636 L-Histidine + 0.00309647 fe3 + 0.0841036 CTP + 0.010648 Diisoheptadecanoylphosphatidylethanolamine + 0.375389 L-Leucine + Protein biosynthesis + 0.219088 L-Glutamine + 0.00309647 GSH + 0.00309647 ACP + 0.00309647 Spermidine + 0.0250106 Peptidoglycan polymer (n subunits) + 0.010648 Dianteisoheptadecanoylphosphatidylglycerol + 0.00309647 NADP + 35.5403 H2O + 0.0761465 L-Cysteine + 0.200831 L-Asparagine + 0.00309647 Pyridoxal phosphate + 0.50987 Glycine + 0.135407 GTP + 0.179456 L-Serine + 0.0108448 dATP + 0.00309647 Mn2+ + 0.0250106 Bactoprenyl diphosphate + 0.00309647 K+ + 0.219088 L-Glutamate + 0.00309647 5-Methyltetrahydrofolate + 0.0211912 dGTP + 0.00309647 NAD + 0.00309647 Sulfate + 40.1102 ATP + 0.00309647 Putrescine + 0.00309647 TPP + 0.285438 L-Lysine + 0.00309647 Fe2+ + 0.00309647 Cl- + 0.010648 Dianteisoheptadecanoylphosphatidylethanolamine + 0.010648 phosphatidylethanolamine dioctadecanoyl + 0.010648 Stearoylcardiolipin (B. subtilis) + 0.0250106 core oligosaccharide lipid A + 0.211073 L-Threonine + 0.00309647 Mg + 0.120677 L-Tyrosine + 0.427934 L-Alanine + 0.127801 L-Methionine + 0.010648 Phosphatidylglycerol dioctadecanoyl + 0.00309647 Cu2+ + 0.00309647 Siroheme + DNA replication + 0.0908319 UTP + 0.010648 Diisoheptadecanoylphosphatidylglycerol + 0.00309647 Heme + 0.0211912 dCTP + RNA transcription + 0.00309647 2-Demethylmenaquinone 8 + 0.00309647 Zn2+ + 0.00309647 Tetrahydrofolate + 0.154519 L-Phenylalanine + 0.200831 L-Aspartate + 0.184355 L-Proline + 0.00309647 Co2+ + 0.246697 L-Arginine + 0.00309647 Menaquinone 8 + 0.00309647 Ca2+ + 0.241799 L-Isoleucine + 0.010648 Anteisoheptadecanoylcardiolipin (B. subtilis) + 0.00309647 Calomide + 0.00309647 Riboflavin => 0.48459 PPi + 0.00309647 apo-ACP + 0.00309647 Cobinamide + 40 ADP + 0.0250106 Peptidoglycan polymer (n-1 subunits) + 39.9969 Phosphate + 40 H+ + Biomass + 0.00309647 Dimethylbenzimidazole